Glycine, serine and threonine metabolism in Limosilactobacillus fermentum IFO 3956
Subsystem of KBase model GCF_000010145.1, a genome-scale metabolic model of Limosilactobacillus fermentum IFO 3956. It holds 17 reactions and 16 genes.
The model file names no subsystems; reactions are grouped by the subsystem or pathway that their identifiers have in BiGG, VMH, KEGG or MetaCyc, so a group may be only a fragment of its pathway.

1. ATP:L-aspartate 4-phosphotransferase, EC 2.7.2.4
   ATP + L-Aspartate ⇌ ADP + 4-Phospho-L-aspartate  (cytosol)
   Genes: LAF_RS04995

2. L-Aspartate-4-semialdehyde:NADP+ oxidoreductase (phosphorylating), EC 1.2.1.11
   NADPH + H+ + 4-Phospho-L-aspartate → NADP + Phosphate + L-Aspartate4-semialdehyde  (cytosol)
   Genes: LAF_RS05030

3. L-Homoserine:NAD+ oxidoreductase, EC 1.1.1.3
   NAD + L-Homoserine ⇌ NADH + H+ + L-Aspartate4-semialdehyde  (cytosol)
   Genes: LAF_RS06565 and LAF_RS04845

4. L-Homoserine:NADP+ oxidoreductase, EC 1.1.1.3
   NADP + L-Homoserine ⇌ NADPH + H+ + L-Aspartate4-semialdehyde  (cytosol)
   Genes: LAF_RS06565 and LAF_RS04845

5. ATP:(R)-glycerate 3-phosphotransferase, EC 2.7.1.31
   ATP + Glycerate ⇌ ADP + H+ + 3-Phosphoglycerate  (cytosol)
   Genes: LAF_RS02855

6. 3-Phospho-D-glycerate:NAD+ 2-oxidoreductase, EC 1.1.1.95
   NAD + 3-Phosphoglycerate ⇌ NADH + H+ + 3-Phosphonooxypyruvate  (cytosol)
   Genes: LAF_RS10280 and LAF_RS04525 and LAF_RS05185

7. 3-Phosphoserine:2-oxoglutarate aminotransferase, EC 2.6.1.52
   2-Oxoglutarate + phosphoserine ⇌ L-Glutamate + 3-Phosphonooxypyruvate  (cytosol)
   Genes: LAF_RS04520

8. 5,10-Methylenetetrahydrofolate:glycine hydroxymethyltransferase, EC 2.1.2.1
   H2O + Glycine + 5-10-Methylenetetrahydrofolate ⇌ L-Serine + Tetrahydrofolate  (cytosol)
   Genes: LAF_RS02470

9. L-Serine:pyruvate aminotransferase, EC 2.6.1.51
   Pyruvate + L-Serine ⇌ L-Alanine + Hydroxypyruvate  (cytosol)
   Genes: LAF_RS00920

10. D-Glycerate:NADP+ 2-oxidoreductase, EC 1.1.1.79, 1.1.1.81
   NADP + Glycerate ⇌ NADPH + H+ + Hydroxypyruvate  (cytosol)
   Genes: LAF_RS00915

11. D-Glycerate:NAD+ 2-oxidoreductase, EC 1.1.1.26, 1.1.1.29, 1.1.1.81
   NAD + Glycerate ⇌ NADH + H+ + Hydroxypyruvate  (cytosol)
   Genes: LAF_RS00915

12. L-serine hydro-lyase [adding 1-C-(indol-3-yl)glycerol 3-phosphate; L-tryptophan and glyceraldehyde-3-phosphate-forming], EC 4.2.1.20
   L-Serine + Indoleglycerol phosphate → H2O + L-Tryptophan + Glyceraldehyde3-phosphate  (cytosol)

13. ATP:L-homoserine O-phosphotransferase, EC 2.7.1.39
   ATP + L-Homoserine ⇌ ADP + H+ + O-Phospho-L-homoserine  (cytosol)
   Genes: LAF_RS06570

14. O-phospho-L-homoserine phosphate-lyase (adding water;L-threonine-forming), EC 4.2.3.1, 4.2.99.2
   H2O + O-Phospho-L-homoserine → Phosphate + L-Threonine  (cytosol)
   Genes: LAF_RS06560

15. L-cystathionine cysteine-lyase (deaminating; 2-oxobutanoate-forming), EC 4.4.1.1
   H2O + Cystathionine → NH3 + L-Cysteine + 2-Oxobutyrate  (cytosol)
   Genes: LAF_RS05635

16. D-serine ammonia-lyase, EC 4.3.1.18
   D-Serine → NH3 + Pyruvate  (cytosol)
   Genes: LAF_RS04390

17. Succinyl-CoA:glycine C-succinyl-transferase(decarboxylating), EC 2.3.1.37
   Glycine + H+ + Succinyl-CoA → CoA + CO2 + 5-Aminolevulinate  (cytosol)

Genes: LAF_RS04995, LAF_RS02855, LAF_RS02470, LAF_RS06565, LAF_RS04845, LAF_RS05030, LAF_RS00915, LAF_RS00920, LAF_RS06570, LAF_RS06560, LAF_RS10280, LAF_RS04525, LAF_RS05185, LAF_RS05635, LAF_RS04390, LAF_RS04520